Organism: Mus musculus
Category: Metabolic
Propagated by homology from PW034486

Summary:
A triglyceride (TG, triacylglycerol, TAG, or triacylglyceride) is an ester derived from glycerol and three fatty acids. Triglycerides are the main constituents of body fat in humans and other animals, as well as vegetable fat. They are also present in the blood to enable the bidirectional transference of adipose fat and blood glucose from the liver, and are a major component of human skin oils (Wikipedia). De novo biosynthesis of triglycerides is also known as the phosphatidic acid pathway, and it is mainly associated with the liver and adipose tissue. All membrane-localized enzymes are coloured dark green in the image. First, dihydroxyacetone phosphate (or glycerone phosphate) from glycolysis is used by the cytosolic enzyme glycerol-3-phosphate dehydrogenase [NAD(+)] to synthesize sn-glycerol 3-phosphate. Second, the mitochondrial outer membrane enzyme glycerol-3-phosphate acyltransferase esterifies an acyl-group to the sn-1 position of sn-glycerol 3-phosphate to form 1-acyl-sn-glycerol 3-phosphate (lysophosphatidic acid or LPA). The next three steps are localized to the endoplasmic reticulum membrane. The enzyme 1-acyl-sn-glycerol-3-phosphate acyltransferase converts LPA into phosphatidic acid (1,2-diacyl-sn-glycerol 3-phosphate) by esterifying an acyl-group to the sn-2 position of the glycerol backbone. Next, magnesium-dependent phosphatidate phosphatase catalyzes the conversion of phosphatidic acid into diacylglycerol. Last, the enzyme diacylglycerol O-acyltransferase synthesizes triacylglycerol from diacylglycerol and a fatty acyl-CoA.

Proteins:
Diacylglycerol O-acyltransferase 1 (Dgat1, Q9Z2A7); Glycerol-3-phosphate acyltransferase 1, mitochondrial (Gpam, Q61586); Phosphatidate phosphatase LPIN1 (Lpin1, Q91ZP3); 1-acyl-sn-glycerol-3-phosphate acyltransferase beta (Agpat2, Q8K3K7); Glycerol-3-phosphate dehydrogenase [NAD(+)], cytoplasmic (Gpd1, P13707)

Metabolites:
Anteisotridecanoyl-CoA; Coenzyme A; DG(19:0/i-24:0/0:0); Dihydroxyacetone phosphate; Glycerol 3-phosphate; Hydrogen Ion; Isotetracosanoyl-CoA; LPA(19:0/0:0); NAD; NADH; Nonadecanoyl-CoA; PA(19:0/i-24:0); Phosphate; TG(19:0/i-24:0/a-13:0); Water

Reactions:
1. NADH + Dihydroxyacetone phosphate + Hydrogen Ion => NAD + Glycerol 3-phosphate; enzyme: Glycerol-3-phosphate dehydrogenase [NAD(+)], cytoplasmic (Gpd1)
2. Nonadecanoyl-CoA + Glycerol 3-phosphate => Coenzyme A + LPA(19:0/0:0); enzyme: Glycerol-3-phosphate acyltransferase 1, mitochondrial (Gpam)
3. Transport: LPA(19:0/0:0) [Mitochondrial Outer Membrane] => LPA(19:0/0:0) [Endoplasmic Reticulum Membrane]
4. Isotetracosanoyl-CoA + LPA(19:0/0:0) => Coenzyme A + PA(19:0/i-24:0); enzyme: 1-acyl-sn-glycerol-3-phosphate acyltransferase beta (Agpat2)
5. Water + PA(19:0/i-24:0) => DG(19:0/i-24:0/0:0) + Phosphate; enzyme: Phosphatidate phosphatase LPIN1 (Lpin1)
6. Anteisotridecanoyl-CoA + DG(19:0/i-24:0/0:0) => TG(19:0/i-24:0/a-13:0) + Coenzyme A; enzyme: Diacylglycerol O-acyltransferase 1 (Dgat1)

Linked pathways:
Glycolysis via Dihydroxyacetone phosphate

References:
PMID 8944226

Pathway: De Novo Triacylglycerol Biosynthesis TG(19:0/i-24:0/a-13:0) (SMP0101763, PW102803)